Nucleotide sugar metabolism in Enterobacter aerogenes EA1509E
Subsystem of AGORA2 Enterobacter aerogenes EA1509E, a genome-scale metabolic model of Enterobacter aerogenes EA1509E, version 2.01. It holds 6 reactions and 12 genes.

reaction | equation | compartment | EC | gene rule | PMID
AGPGT: GTP:alpha-D-glucose-1-phosphate guanylyltransferase | D-Glucose 1-phosphate + GTP + H+ → GDP-glucose + Diphosphate | cytosol | - | kdsB or EAEROS_RS11230 | -
DDOGE: CDP-3,6-dideoxy-D-glucose 2-epimerase | CDP-3,6-dideoxy-D-glucose ⇌ CDP-3,6-dideoxy-D-mannose | cytosol | - | EAEROS_RS18595 or wecB | -
G1PAT: ADP:glucose-1-phosphate adenylyltransferase | ADP + D-Glucose 1-phosphate + H+ ⇌ ADP alpha-D-glucoside(2-) + phosphate | cytosol | - | WP_015369980.1 | -
G1PTT: Glucose-1-Phosphate Thymidylyltransferase | dTTP + D-Glucose 1-phosphate + H+ → dTDP-glucose(2-) + Diphosphate | cytosol | 2.7.7.24 | WP_015368880.1 or EAEROS_RS18580 | -
TDPGDH: DTDPglucose 4, 6-Dehydratase | dTDP-glucose(2-) → dTDP-4-dehydro-6-deoxy-alpha-D-glucose(2-) + H2O | cytosol | 4.2.1.46 | WP_015368881.1 or EAEROS_RS02860 or EAEROS_RS18585 | -
R5PPT: ATP:D-ribose-5-phosphate 1-phosphotransferase | ATP + alpha-D-Ribose 5-phosphate ⇌ ADP + H+ + D-Ribose 1,5-bisphosphate | cytosol | - | tdk or EAEROS_RS09275 | -

Genes: kdsB, EAEROS_RS11230, EAEROS_RS18595, wecB, WP_015369980.1, WP_015368880.1, EAEROS_RS18580, tdk, EAEROS_RS09275, WP_015368881.1, EAEROS_RS02860, EAEROS_RS18585